One subsystem of AGORA 1.03 Aggregatibacter aphrophilus NJ8700, a genome-scale metabolic model of Aggregatibacter aphrophilus NJ8700: 28 reactions and 19 genes.

1. 4-amino-4-deoxychorismate synthase, EC 2.6.1.85
   chorismate + L-glutamine => 4-amino-4-deoxychorismate + L-glutamate(1-)  (cytosol)
   Genes: 634176.4.peg.616 or 634176.4.peg.617

2. 4-aminobenzoate synthase, EC 4.1.3.38
   4-amino-4-deoxychorismate => 4-Aminobenzoate + H+ + pyruvate  (cytosol)
   Genes: 634176.4.peg.616 or 634176.4.peg.617

3. dihydropteroate synthase
   2-Amino-4-hydroxy-6-hydroxymethyl-7,8-dihydropteridine + 4-Aminobenzoate => Dihydropteroate + H2O  (cytosol)
   Genes: g.2675.peg.2071

4. dihydrofolate synthase, EC 6.3.2.12, 6.3.2.17
   ATP + Dihydropteroate + L-glutamate(1-) => ADP + 7,8-Dihydrofolate + H+ + phosphate  (cytosol)
   Genes: 634176.4.peg.686

5. dihydrofolate reductase
   7,8-Dihydrofolate + NADP+ <=> Folate + NADPH  (cytosol)
   Genes: g.2675.peg.552

6. Dihydrofolate Reductase, EC 1.5.1.3
   7,8-Dihydrofolate + H+ + NADPH <=> NADP+ + 5,6,7,8-Tetrahydrofolate  (cytosol)
   Genes: 634176.4.peg.1423

7. Folylpolyglutamate Synthetase
   ATP + 4 L-glutamate(1-) + 5,6,7,8-Tetrahydrofolate => pentaglutamyl folate (THF) + ADP + 3 H2O + H+ + phosphate  (cytosol)
   Genes: 634176.4.peg.686

8. TetrahydrofolateL-glutamate gamma-ligase (ADP-forming), EC 6.3.2.17
   ATP + L-glutamate(1-) + 5,6,7,8-Tetrahydrofolate => ADP + H+ + phosphate + Tetrahydrofolyl-[Glu](2)  (cytosol)
   Genes: g.2675.peg.1326 and g.2675.peg.1326

9. Glutamate formiminotransferase (EC 2.1.2.5) @ Glutamate formyltransferase
   5-Formiminotetrahydrofolate + L-glutamate(1-) <=> N-Formimidoyl-L-glutamate + H+ + 5,6,7,8-Tetrahydrofolate  (cytosol)
   Genes: g.2675.peg.1461

10. Glycine Cleavage System, EC 1.4.4.2, 1.8.1.4, 2.1.2.10
   Glycine + NAD+ + 5,6,7,8-Tetrahydrofolate => CO2 + 5,10-Methylenetetrahydrofolate + NADH + Ammonium  (cytosol)
   Genes: g.2675.peg.403

11. methylenetetrahydrofolate reductase NADPH2
   5-Methyltetrahydrofolate + NADP+ <=> 2 H+ + 5,10-Methylenetetrahydrofolate + NADPH  (cytosol)
   Genes: g.2675.peg.1847

12. Methylenetetrahydrofolate Dehydrogenase (NADP), EC 1.5.1.5
   5,10-Methylenetetrahydrofolate + NADP+ <=> 5,10-Methenyltetrahydrofolate + NADPH  (cytosol)
   Genes: g.2675.peg.318 and g.2675.peg.318

13. aminomethyltransferase
   5-formyltetrahydrofolate(2-) + H+ <=> H2O + 5,10-Methenyltetrahydrofolate  (cytosol)
   Genes: g.2675.peg.403

14. Methenyltetrahydrofolate Cyclohydrolase, EC 1.5.1.15, 3.5.4.9
   H2O + 5,10-Methenyltetrahydrofolate <=> 10-Formyltetrahydrofolate + H+  (cytosol)
   Genes: g.2675.peg.318 and g.2675.peg.318

15. Folylpolyglutamate Synthetase (10Fthf)
   10-Formyltetrahydrofolate + ATP + 4 L-glutamate(1-) => 10-formyltetrahydrofolate-[Glu](5) + ADP + 3 H2O + H+ + phosphate  (cytosol)
   Genes: g.2675.peg.1326 and g.2675.peg.1326

16. formyltetrahydrofolate deformylase, EC 3.5.1.10
   10-Formyltetrahydrofolate + H2O => Formate + H+ + 5,6,7,8-Tetrahydrofolate  (cytosol)
   Genes: g.2675.peg.2173

17. 5-Methyltetrahydrofolate:NAD+ Oxidoreductase / Ec:1.5.1.20
   5-Methyltetrahydrofolate + NAD+ <=> 2 H+ + 5,10-Methylenetetrahydrofolate + NADH  (cytosol)
   Genes: g.2675.peg.1847

18. dihydropteroate synthase, EC 2.5.1.15
   4-Aminobenzoate + 6-hydroxymethyl-dihydropterin pyrophosphate => Dihydropteroate + Diphosphate  (cytosol)
   Genes: 634176.4.peg.937

19. dihydropteroate synthase, EC 2.5.1.15
   2-Amino-4-hydroxy-6-hydroxymethyl-7,8-dihydropteridine diphosphate + 4-Aminobenzoate => Dihydropteroate + Diphosphate  (cytosol)
   Genes: g.2675.peg.2071

20. dihydroneopterin aldolase
   Dihydroneopterin => 2-Amino-4-hydroxy-6-hydroxymethyl-7,8-dihydropteridine + glycolaldehyde  (cytosol)
   Genes: g.2675.peg.1695

21. 2-amino-4-hydroxy-6-hydroxymethyldihydropteridine diphosphokinase
   2-Amino-4-hydroxy-6-hydroxymethyl-7,8-dihydropteridine + ATP => 2-Amino-4-hydroxy-6-hydroxymethyl-7,8-dihydropteridine diphosphate + AMP + H+  (cytosol)
   Genes: g.2675.peg.2103

22. dihydroneopterin aldolase
   Dihydroneopterin => 6-hydroxymethyl dihydropterin + glycolaldehyde  (cytosol)
   Genes: 634176.4.peg.2208

23. 6-hydroxymethyl-dihydropterin pyrophosphokinase, EC 2.7.6.3
   6-hydroxymethyl dihydropterin + ATP => 6-hydroxymethyl-dihydropterin pyrophosphate + AMP + H+  (cytosol)
   Genes: 634176.4.peg.899

24. 5-Formethyltetrahydrofolate Cyclo-Ligase, EC 6.3.3.2
   5-formyltetrahydrofolate(2-) + ATP => ADP + 5,10-Methenyltetrahydrofolate + phosphate  (cytosol)
   Genes: g.2675.peg.1837

25. GTP 7, 8-8, 9-Dihydrolase, EC 3.5.4.16
   GTP + H2O => Formamidopyrimidine nucleoside triphosphate  (cytosol)
   Genes: g.2675.peg.2123

26. Formamidopyrimidine Nucleoside Triphosphate 7, 8-8, 9-Dihydrolase, EC 3.5.4.16
   Formamidopyrimidine nucleoside triphosphate + H2O => 2,5-Diaminopyrimidine nucleoside triphosphate + Formate + H+  (cytosol)
   Genes: g.2675.peg.2123

27. GTP 7, 8-8, 9-Dihydrolase, EC 3.5.4.16
   2,5-Diaminopyrimidine nucleoside triphosphate => 2,5-Diamino-6-(5-triphosphoryl-3,4-trihydroxy-2-oxopentyl)- amino-4-oxopyrimidine  (cytosol)
   Genes: g.2675.peg.2123

28. 2-Amino-4-Hydroxy-6- (Erythro-1, 2, 3-Trihydroxypropyl) Dihydropteridine Triphosphate 7, 8-8, 9-Dihydrolase, EC 3.5.4.16
   7,8-dihydroneopterin 3-triphosphate(4-) + H2O => 2,5-Diamino-6-(5-triphosphoryl-3,4-trihydroxy-2-oxopentyl)- amino-4-oxopyrimidine  (cytosol)
   Genes: g.2675.peg.2123

Subsystem: Folate metabolism